AGORA2 Bacteroides vulgatus ERR1204045: Glyoxylate and dicarboxylate metabolism
Organism: Bacteroides vulgatus ERR1204045
5 reactions and 4 genes.

1. Glycolaldehyde dehydrogenase, EC 1.2.1.21
   glycolaldehyde + H2O + NAD+ <-> glycolate + 2 H+ + NADH  (cytosol)
   Genes: ERR1204045.contigs.RAST.CDS.4219

2. Glycolate dehydrogenase (NAD), EC 1.1.1.26
   glyoxylate + H+ + NADH -> glycolate + NAD+  (cytosol)
   Genes: ERR1204045.contigs.RAST.CDS.1517 and ERR1204045.contigs.RAST.CDS.1517

3. Glycolate Dehydrogenase (NADP), EC 1.1.1.79
   glyoxylate + H+ + NADPH -> glycolate + NADP+  (cytosol)
   Genes: ERR1204045.contigs.RAST.CDS.1517 and ERR1204045.contigs.RAST.CDS.1517

4. lacaldehyde reductase (S-propane-1,2-diol forming), EC 1.1.1.77
   H+ + (S)-lactaldehyde + NADH <-> (S)-propane-1,2-diol + NAD+  (cytosol)
   Genes: ERR1204045.contigs.RAST.CDS.2770

5. Phosphoglycolate Phosphatase, EC 3.1.3.18
   2-phosphonatoglycolate(3-) + H2O -> glycolate + phosphate  (cytosol)
   Genes: ERR1204045.contigs.RAST.CDS.3719

Genes: ERR1204045.contigs.RAST.CDS.4219, ERR1204045.contigs.RAST.CDS.1517, ERR1204045.contigs.RAST.CDS.2770, ERR1204045.contigs.RAST.CDS.3719